Cardiolipin Biosynthesis CL(18:2(9Z,12Z)/18:2(9Z,12Z)/22:5(4Z,7Z,10Z,13Z,16Z)/16:0) (SMP0071835, PW072851)

Organism: Mus musculus
Category: Metabolic
Propagated by homology from PW030299

Reactions and transport:
1. NADH + Dihydroxyacetone phosphate + Hydrogen Ion => NAD + Glycerol 3-phosphate; catalyst: Glycerol-3-phosphate dehydrogenase [NAD(+)], cytoplasmic (Gpd1)
2. Linoleoyl-CoA + Glycerol 3-phosphate => Coenzyme A + LPA(18:2(9Z,12Z)/0:0); catalyst: Glycerol-3-phosphate acyltransferase 1, mitochondrial (Gpam)
3. Linoleoyl-CoA + LPA(18:2(9Z,12Z)/0:0) => Coenzyme A + PA(18:2(9Z,12Z)/18:2(9Z,12Z)); catalyst: 1-acyl-sn-glycerol-3-phosphate acyltransferase epsilon (Agpat5)
4. Transport: PA(18:2(9Z,12Z)/18:2(9Z,12Z)) [Mitochondrial Outer Membrane] => PA(18:2(9Z,12Z)/18:2(9Z,12Z)) [Mitochondrial Inner Membrane]
5. Cytidine triphosphate + PA(18:2(9Z,12Z)/18:2(9Z,12Z)) => CDP-DG(18:2(9Z,12Z)/18:2(9Z,12Z)) + Pyrophosphate; catalyst: Phosphatidate cytidylyltransferase 2 (Cds2); EC 2.7.7.41
6. CDP-DG(18:2(9Z,12Z)/18:2(9Z,12Z)) + Glycerol 3-phosphate => Cytidine monophosphate + PGP(18:2(9Z,12Z)/18:2(9Z,12Z)); catalyst: CDP-diacylglycerol--glycerol-3-phosphate 3-phosphatidyltransferase, mitochondrial (Pgs1); EC 2.7.8.5
7. Water + PGP(18:2(9Z,12Z)/18:2(9Z,12Z)) => Phosphate + PG(18:2(9Z,12Z)/18:2(9Z,12Z)); catalyst: Phosphatidylglycerophosphatase and protein-tyrosine phosphatase 1 (Ptpmt1)
8. PG(18:2(9Z,12Z)/18:2(9Z,12Z)) + CDP-DG(22:5(4Z,7Z,10Z,13Z,16Z)/16:0) => Cytidine monophosphate + CL(18:2(9Z,12Z)/18:2(9Z,12Z)/22:5(4Z,7Z,10Z,13Z,16Z)/16:0); catalyst: Cardiolipin synthase (CMP-forming) (Crls1)

Linked pathways:
Glycolysis via Dihydroxyacetone phosphate

Proteins:
Glycerol-3-phosphate acyltransferase 1, mitochondrial (Gpam, Q61586); Phosphatidylglycerophosphatase and protein-tyrosine phosphatase 1 (Ptpmt1, Q66GT5); CDP-diacylglycerol--glycerol-3-phosphate 3-phosphatidyltransferase, mitochondrial (Pgs1, Q8BHF7); Phosphatidate cytidylyltransferase 2 (Cds2, Q99L43); 1-acyl-sn-glycerol-3-phosphate acyltransferase epsilon (Agpat5, Q9D1E8); Cardiolipin synthase (CMP-forming) (Crls1, Q80ZM8); Glycerol-3-phosphate dehydrogenase [NAD(+)], cytoplasmic (Gpd1, P13707)

Metabolites:
CDP-DG(18:2(9Z,12Z)/18:2(9Z,12Z)); CDP-DG(22:5(4Z,7Z,10Z,13Z,16Z)/16:0); CL(18:2(9Z,12Z)/18:2(9Z,12Z)/22:5(4Z,7Z,10Z,13Z,16Z)/16:0); Coenzyme A; Cytidine monophosphate; Cytidine triphosphate; Dihydroxyacetone phosphate; Glycerol 3-phosphate; Hydrogen Ion; LPA(18:2(9Z,12Z)/0:0); Linoleoyl-CoA; NAD; NADH; PA(18:2(9Z,12Z)/18:2(9Z,12Z)); PG(18:2(9Z,12Z)/18:2(9Z,12Z)); PGP(18:2(9Z,12Z)/18:2(9Z,12Z)); Phosphate; Pyrophosphate; Water

Description:
Cardiolipin (CL) is an important component of the inner mitochondrial membrane where it constitutes about 20% of the total lipid composition. It is essential for the optimal function of numerous enzymes that are involved in mitochondrial energy metabolism (Wikipedia). Cardiolipin biosynthesis occurs mainly in the mitochondria, but there also exists an alternative synthesis route for CDP-diacylglycerol that takes place in the endoplasmic reticulum. This second route may supplement this pathway. All membrane-localized enzymes are coloured dark green in the image. First, dihydroxyacetone phosphate (or glycerone phosphate) from glycolysis is used by the cytosolic enzyme glycerol-3-phosphate dehydrogenase [NAD(+)] to synthesize sn-glycerol 3-phosphate. Second, the mitochondrial outer membrane enzyme glycerol-3-phosphate acyltransferase esterifies an acyl-group to the sn-1 position of sn-glycerol 3-phosphate to form 1-acyl-sn-glycerol 3-phosphate (lysophosphatidic acid or LPA). Third, the enzyme 1-acyl-sn-glycerol-3-phosphate acyltransferase converts LPA into phosphatidic acid (PA or 1,2-diacyl-sn-glycerol 3-phosphate) by esterifying an acyl-group to the sn-2 position of the glycerol backbone. PA is then transferred to the inner mitochondrial membrane to continue cardiolipin synthesis. Fourth, magnesium-dependent phosphatidate cytidylyltransferase catalyzes the conversion of PA into CDP-diacylglycerol. Fifth, CDP-diacylglycerol--glycerol-3-phosphate 3-phosphatidyltransferase synthesizes phosphatidylglycerophosphate (PGP). Sixth, phosphatidylglycerophosphatase and protein-tyrosine phosphatase dephosphorylates PGP to form phosphatidylglycerol (PG). Last, cardiolipin synthase catalyzes the synthesis of cardiolipin by transferring a phosphatidyl group from a second CDP-diacylglycerol to PG. It requires a divalent metal cation cofactor.

References:
PMID 22409430